One subsystem of 1033733.3 (emmamglass/ProbioticsAndWomensHealth), a genome-scale metabolic model of Anaerococcus senegalensis JC48: 3 reactions and 2 genes.
The model file names no subsystems; reactions are grouped by the subsystem or pathway that their identifiers have in BiGG, VMH, KEGG or MetaCyc, so a group may be only a fragment of its pathway.
Gene identifiers with a prefix, such as psub:Pelsub_P2959, appear to be sequence matches in KEGG and can belong to other species.

reaction | equation | compartment | EC | gene rule | PMID
rxn02527 | Butanal + NADH + H+ ⇌ n-Butanol + NAD | cytosol | 1.1.1.- | psub:Pelsub_P2959 | -
ENZRXN-201-RXN | NADPH + H+ + Butanal ⇌ NADP + n-Butanol | cytosol | 1.1.1.- | psub:Pelsub_P2959 | -
RXN-8889 | 4-Hydroxybutanoate + Acetyl-CoA ⇌ 4-Hydroxybutyryl-CoA + Acetate | cytosol | 2.8.3.- | hty:BN2458_PEG0641 | -

Subsystem: Butanoate metabolism